Biosynthesis of secondary metabolites - Frieseomelitta varia (part 2 of 2)
KEGG pathway fvi01110
Organism: Frieseomelitta varia (Eukaryotes > Animals > Insects > Hymenoptera)
Genes are placed on KEGG's reference pathway by orthology. The organism may not use every step.

Further reactions
* Phosphatidylcholine <=> (9Z,12Z,15Z)-Octadecatrienoic acid. Phosphatidylcholine + H2O <=> 1-Acyl-sn-glycero-3-phosphocholine + (9Z,12Z,15Z)-Octadecatrienoic acid (R07859, EC 3.1.1.4). Catalysed by secretory phospholipase A2: 122528300, GXIVsPLA2 (122530376), 122530409, 122531055, 122536300; calcium-independent phospholipase A2: iPLA2-VIA (122530364).
* Phosphatidylethanolamine <=> 1,2-Diacyl-sn-glycerol. Phosphatidylethanolamine + H2O <=> 1,2-Diacyl-sn-glycerol + Ethanolamine phosphate (R02052, EC 3.1.4.62). Catalysed by sphingomyelin synthase / ceramide phosphoethanolamine synthase / phosphatidylethanolamine phospholipase C: 122527575; ceramide phosphoethanolamine synthase / phosphatidylethanolamine phospholipase C: SMSr (122529401).
* Phosphatidylethanolamine <=> 1,2-Diacyl-sn-glycerol. CDP-ethanolamine + 1,2-Diacyl-sn-glycerol <=> CMP + Phosphatidylethanolamine (R02057, EC 2.7.8.1). Catalysed by ethanolaminephosphotransferase: 122527136; choline/ethanolamine phosphotransferase: bbc (122527711).
* ADP <=> ATP. ATP + NDP <=> ADP + Nucleoside triphosphate (R00331, EC 2.7.4.6). Catalysed by nucleoside-diphosphate kinase: awd (122528289), nmdyn-D6 (122531143), nmdyn-D7 (122538143).
* L-Ornithine <=> L-Glutamate 5-semialdehyde. L-Ornithine + 2-Oxoglutarate <=> L-Glutamate 5-semialdehyde + L-Glutamate (R00667, EC 2.6.1.13). Catalysed by ornithine--oxo-acid transaminase: Oat (122536266).
* L-Glutamate 5-semialdehyde <=> L-Glutamyl 5-phosphate. L-Glutamate 5-semialdehyde + Orthophosphate + NADP+ <=> L-Glutamyl 5-phosphate + NADPH + H+ (R03313, EC 1.2.1.41). Catalysed by delta-1-pyrroline-5-carboxylate synthetase: P5CS.
* L-Ornithine <=> Putrescine. L-Ornithine <=> Putrescine + CO2 (R00670, EC 4.1.1.17). Catalysed by ornithine decarboxylase: 122531909, 122533997.
* S-Adenosylmethioninamine + Putrescine <=> Spermidine. S-Adenosylmethioninamine + Putrescine <=> 5'-Methylthioadenosine + Spermidine (R01920, EC 2.5.1.16). Catalysed by spermidine synthase: SpdS (122535247).
* sn-Glycerol 3-phosphate <=> Glycerone phosphate. sn-Glycerol 3-phosphate + NAD+ <=> Glycerone phosphate + NADH + H+ (R00842, EC 1.1.1.8). Catalysed by glycerol-3-phosphate dehydrogenase (NAD+): Gpdh1 (122533330), 122533331.
* sn-Glycerol 3-phosphate <=> Glycerone phosphate. sn-Glycerol 3-phosphate + FAD <=> Glycerone phosphate + FADH2 (R00848, EC 1.1.5.3). Catalysed by glycerol-3-phosphate dehydrogenase: Gpo1 (122538738).
* sn-Glycerol 3-phosphate <=> 1-Acyl-sn-glycerol 3-phosphate. sn-Glycerol 3-phosphate + Acyl-CoA <=> 1-Acyl-sn-glycerol 3-phosphate + CoA (R00851, EC 2.3.1.15). Catalysed by glycerol-3-phosphate O-acyltransferase 1/2: mino (122532795); glycerol-3-phosphate O-acyltransferase 3/4: Gpat4 (122533076).
* D-Ribulose 5-phosphate <=> D-Xylulose 5-phosphate (R01529, EC 5.1.3.1). Catalysed by ribulose-phosphate 3-epimerase: Rpe (122537213).
* 4-Hydroxy-3-polyprenylbenzoate <=> 3,4-Dihydroxy-5-polyprenylbenzoate. 4-Hydroxy-3-polyprenylbenzoate + 2 Reduced [2Fe-2S] ferredoxin + Oxygen + 2 H+ <=> 3,4-Dihydroxy-5-polyprenylbenzoate + 2 Oxidized [2Fe-2S] ferredoxin + H2O (R08770, EC 1.14.15.45). Catalysed by 4-hydroxy-3-polyprenylbenzoate 5-hydroxylase / 2-methoxy-6-polyprenylphenol 4-hydroxylase: Coq6 (122529047).
* 3,4-Dihydroxy-5-polyprenylbenzoate <=> 3-Methoxy-4-hydroxy-5-polyprenylbenzoate. 3,4-Dihydroxy-5-polyprenylbenzoate + S-Adenosyl-L-methionine <=> 3-Methoxy-4-hydroxy-5-polyprenylbenzoate + S-Adenosyl-L-homocysteine (R08771, EC 2.1.1.114). Catalysed by polyprenyldihydroxybenzoate methyltransferase / 3-demethylubiquinol 3-O-methyltransferase: Coq3 (122532595).
* 2-Polyprenyl-6-methoxyphenol <=> 2-Polyprenyl-6-methoxy-1,4-benzoquinone. 2-Polyprenyl-6-methoxyphenol + Oxygen <=> 2-Polyprenyl-6-methoxy-1,4-benzoquinone + H2O (R08773, EC 1.14.13.-). Catalysed by 4-hydroxy-3-polyprenylbenzoate 5-hydroxylase / 2-methoxy-6-polyprenylphenol 4-hydroxylase: Coq6.
* 2-Polyprenyl-6-methoxy-1,4-benzoquinone <=> 2-Polyprenyl-3-methyl-6-methoxy-1,4-benzoquinone. 2-Polyprenyl-6-methoxy-1,4-benzoquinone + S-Adenosyl-L-methionine <=> 2-Polyprenyl-3-methyl-6-methoxy-1,4-benzoquinone + S-Adenosyl-L-homocysteine (R08774). Catalysed by 2-methoxy-6-polyprenyl-1,4-benzoquinol methylase: Coq5.
* 2-Polyprenyl-3-methyl-6-methoxy-1,4-benzoquinone <=> 2-Polyprenyl-3-methyl-5-hydroxy-6-methoxy-1,4-benzoquinone. 2-Polyprenyl-3-methyl-6-methoxy-1,4-benzoquinone + Reduced acceptor + Oxygen <=> 2-Polyprenyl-3-methyl-5-hydroxy-6-methoxy-1,4-benzoquinone + Acceptor + H2O (R08775, EC 1.14.13.-). Catalysed by 3-demethoxyubiquinol 3-hydroxylase: Coq7.
* 2-Polyprenyl-3-methyl-5-hydroxy-6-methoxy-1,4-benzoquinone <=> Ubiquinone. 2-Polyprenyl-3-methyl-5-hydroxy-6-methoxy-1,4-benzoquinone + S-Adenosyl-L-methionine <=> Ubiquinone + S-Adenosyl-L-homocysteine (R08781, EC 2.1.1.64). Catalysed by polyprenyldihydroxybenzoate methyltransferase / 3-demethylubiquinol 3-O-methyltransferase: Coq3.
* 2-Polyprenyl-3-methyl-6-methoxy-1,4-benzoquinone <=> 2-Polyprenyl-3-methyl-5-hydroxy-6-methoxy-1,4-benzoquinone. 2-Polyprenyl-3-methyl-6-methoxy-1,4-benzoquinone + NADH + Oxygen <=> 2-Polyprenyl-3-methyl-5-hydroxy-6-methoxy-1,4-benzoquinone + NAD+ + H2O (R13408, EC 1.14.13.253). Catalysed by 3-demethoxyubiquinone 3-hydroxylase (NADH): Coq7.
* D-Fructose 6-phosphate <=> D-Fructose 1,6-bisphosphate. ATP + D-Fructose 6-phosphate <=> ADP + D-Fructose 1,6-bisphosphate (R00756, EC 2.7.1.11). Catalysed by 6-phosphofructokinase 1: Pfk (122534494).
* D-Fructose 1,6-bisphosphate <=> Glycerone phosphate + D-Glyceraldehyde 3-phosphate (R01068, EC 4.1.2.13). Catalysed by fructose-bisphosphate aldolase, class I: Ald1 (122535783), 122535789.
* D-Glyceraldehyde 3-phosphate <=> Glycerone phosphate (R01015, EC 5.3.1.1). Catalysed by triosephosphate isomerase (TIM): Tpi (122539207).
* D-Glyceraldehyde 3-phosphate <=> 3-Phospho-D-glyceroyl phosphate. D-Glyceraldehyde 3-phosphate + Orthophosphate + NAD+ <=> 3-Phospho-D-glyceroyl phosphate + NADH + H+ (R01061, EC 1.2.1.12). Catalysed by glyceraldehyde 3-phosphate dehydrogenase (phosphorylating): 122531830, 122531831.
* D-Glyceraldehyde 3-phosphate + D-Fructose 6-phosphate <=> D-Erythrose 4-phosphate + D-Xylulose 5-phosphate. D-Fructose 6-phosphate + D-Glyceraldehyde 3-phosphate <=> D-Erythrose 4-phosphate + D-Xylulose 5-phosphate (R01067, EC 2.2.1.1). Catalysed by transketolase: 122534784.
* D-Glyceraldehyde 3-phosphate + Sedoheptulose 7-phosphate <=> D-Xylulose 5-phosphate + D-Ribose 5-phosphate. Sedoheptulose 7-phosphate + D-Glyceraldehyde 3-phosphate <=> D-Ribose 5-phosphate + D-Xylulose 5-phosphate (R01641, EC 2.2.1.1). Catalysed by transketolase: 122534784.
* D-Ribose 5-phosphate <=> 5-Phospho-alpha-D-ribose 1-diphosphate. ATP + D-Ribose 5-phosphate <=> AMP + 5-Phospho-alpha-D-ribose 1-diphosphate (R01049, EC 2.7.6.1). Catalysed by ribose-phosphate pyrophosphokinase: Prps (122534648).
* D-Ribose 5-phosphate <=> D-Ribulose 5-phosphate (R01056, EC 5.3.1.6). Catalysed by ribose 5-phosphate isomerase A: Rpi (122533102).
* D-Glyceraldehyde 3-phosphate + Sedoheptulose 7-phosphate <=> D-Erythrose 4-phosphate + D-Fructose 6-phosphate. Sedoheptulose 7-phosphate + D-Glyceraldehyde 3-phosphate <=> D-Erythrose 4-phosphate + D-Fructose 6-phosphate (R08575, EC 2.2.1.2). Catalysed by transaldolase: Taldo (122532295).
* D-Fructose 6-phosphate <=> D-Fructose 1,6-bisphosphate. D-Fructose 1,6-bisphosphate + H2O <=> D-Fructose 6-phosphate + Orthophosphate (R00762, EC 3.1.3.11). Catalysed by fructose-1,6-bisphosphatase I: fbp (122529960).
* L-2-Aminoadipate <=> 2-Oxoadipate. L-2-Aminoadipate + 2-Oxoglutarate <=> 2-Oxoadipate + L-Glutamate (R01939, EC 2.6.1.39). Catalysed by kynurenine/2-aminoadipate aminotransferase: 122532090, 122534278.
* 2-Oxoadipate <=> Glutaryl-CoA. 2-Oxoadipate + CoA + NAD+ <=> Glutaryl-CoA + CO2 + NADH + H+ (R01933, EC 1.2.1.-). Catalysed by dihydrolipoyl dehydrogenase: 122527334; 2-oxoglutarate dehydrogenase E2 component (dihydrolipoamide succinyltransferase): 122529644; 2-oxoadipate dehydrogenase E1 component: 122532961.
* Glutaryl-CoA <=> Crotonoyl-CoA. Glutaryl-CoA + Electron-transferring flavoprotein <=> Crotonoyl-CoA + Reduced electron-transferring flavoprotein + CO2 (R02488, EC 1.3.8.6). Catalysed by glutaryl-CoA dehydrogenase: 122532753.
* L-2-Aminoadipate 6-semialdehyde <=> N6-(L-1,3-Dicarboxypropyl)-L-lysine. N6-(L-1,3-Dicarboxypropyl)-L-lysine + NAD+ + H2O <=> L-Glutamate + L-2-Aminoadipate 6-semialdehyde + NADH + H+ (R02313, EC 1.5.1.9). Catalysed by alpha-aminoadipic semialdehyde synthase: LKRSDH (122527656).
* N6-(L-1,3-Dicarboxypropyl)-L-lysine <=> L-Lysine. N6-(L-1,3-Dicarboxypropyl)-L-lysine + NADP+ + H2O <=> L-Lysine + 2-Oxoglutarate + NADPH + H+ (R00716, EC 1.5.1.8). Catalysed by alpha-aminoadipic semialdehyde synthase: LKRSDH.
* L-2-Aminoadipate <=> L-2-Aminoadipate 6-semialdehyde. L-2-Aminoadipate 6-semialdehyde + NAD+ + H2O <=> L-2-Aminoadipate + NADH + H+ (R03102, EC 1.2.1.31). Catalysed by aldehyde dehydrogenase family 7 member A1: Aldh7A1.
* L-2-Aminoadipate <=> L-2-Aminoadipate 6-semialdehyde. L-2-Aminoadipate 6-semialdehyde + NADP+ + H2O <=> L-2-Aminoadipate + NADPH + H+ (R03103, EC 1.2.1.31). Catalysed by aldehyde dehydrogenase family 7 member A1: Aldh7A1.
* Cephalosporin C <=> (7R)-7-(5-Carboxy-5-oxopentanoyl)aminocephalosporinate. Cephalosporin C + H2O + Oxygen <=> (7R)-7-(5-Carboxy-5-oxopentanoyl)aminocephalosporinate + Ammonia + Hydrogen peroxide (R07400, EC 1.4.3.3). Catalysed by D-amino-acid oxidase: Daao2 (122535310).
* S-Adenosyl-L-methionine <=> S-Adenosylmethioninamine. S-Adenosyl-L-methionine + H+ <=> S-Adenosylmethioninamine + CO2 (R00178, EC 4.1.1.50). Catalysed by S-adenosylmethionine decarboxylase: SamDC (122530685).
* L-Arginine <=> Urea + L-Ornithine. L-Arginine + H2O <=> L-Ornithine + Urea (R00551, EC 3.5.3.1). Catalysed by arginase: arg (122528235).
* L-Arginine <=> L-Citrulline. 2 L-Arginine + 4 Oxygen + 3 NADPH + 3 H+ <=> 2 Nitric oxide + 2 L-Citrulline + 3 NADP+ + 4 H2O (R00557, EC 1.14.13.39). Catalysed by nitric-oxide synthase, brain: Nos (122533521).
* Isocitrate <=> 2-Oxoglutarate. Isocitrate + NAD+ <=> 2-Oxoglutarate + CO2 + NADH + H+ (R00709, EC 1.1.1.41). Catalysed by isocitrate dehydrogenase (NAD+): Idh3a (122530901), Idh3g (122536008), Idh3b (122536891).
* Isocitrate <=> Oxalosuccinate. Isocitrate + NADP+ <=> Oxalosuccinate + NADPH + H+ (R01899, EC 1.1.1.42). Catalysed by isocitrate dehydrogenase: Idh (122527068).
* Oxalosuccinate <=> 2-Oxoglutarate. Oxalosuccinate <=> 2-Oxoglutarate + CO2 (R00268, EC 1.1.1.42). Catalysed by isocitrate dehydrogenase: Idh.
* (S)-Malate <=> Fumarate. (S)-Malate <=> Fumarate + H2O (R01082, EC 4.2.1.2). Catalysed by fumarate hydratase, class II: 122528232.
* D-Glucose 1-phosphate <=> alpha-D-Glucose 6-phosphate (R00959, EC 5.4.2.2). Catalysed by phosphoglucomutase: Pgm1 (122527713); phosphoglucomutase / phosphopentomutase: Pgm2a (122536869).
* alpha-D-Glucose 6-phosphate <=> beta-D-Glucose 6-phosphate (R02739, EC 5.1.3.15, 5.3.1.9). Catalysed by glucose-6-phosphate 1-epimerase: 122536087; glucose-6-phosphate isomerase: Pgi (122532322).
* beta-D-Glucose 6-phosphate <=> D-Glucono-1,5-lactone 6-phosphate. beta-D-Glucose 6-phosphate + NADP+ <=> D-Glucono-1,5-lactone 6-phosphate + NADPH + H+ (R02736, EC 1.1.1.363, 1.1.1.49). Catalysed by glucose-6-phosphate 1-dehydrogenase: Zw (122526879).
* D-Glucono-1,5-lactone 6-phosphate <=> 6-Phospho-D-gluconate. D-Glucono-1,5-lactone 6-phosphate + H2O <=> 6-Phospho-D-gluconate (R02035, EC 3.1.1.31). Catalysed by 6-phosphogluconolactonase: Pgls (122536823).
* 6-Phospho-D-gluconate <=> D-Ribulose 5-phosphate. 6-Phospho-D-gluconate + NADP+ <=> D-Ribulose 5-phosphate + CO2 + NADPH + H+ (R01528, EC 1.1.1.44). Catalysed by 6-phosphogluconate dehydrogenase: Pgd (122532631).
* 6-Phospho-D-gluconate <=> D-Ribulose 5-phosphate. 6-Phospho-D-gluconate + NAD+ <=> D-Ribulose 5-phosphate + CO2 + NADH + H+ (R10221, EC 1.1.1.343). Catalysed by 6-phosphogluconate dehydrogenase: Pgd.
* beta-D-Glucose 6-phosphate <=> D-Glucono-1,5-lactone 6-phosphate. beta-D-Glucose 6-phosphate + NAD+ <=> D-Glucono-1,5-lactone 6-phosphate + NADH + H+ (R10907, EC 1.1.1.363). Catalysed by glucose-6-phosphate 1-dehydrogenase: Zw.
* alpha-D-Glucose 6-phosphate <=> beta-D-Fructose 6-phosphate (R02740, EC 5.3.1.9). Catalysed by glucose-6-phosphate isomerase: Pgi.
* alpha-D-Glucose 6-phosphate <=> D-Fructose 6-phosphate (R13199, EC 5.3.1.9). Catalysed by glucose-6-phosphate isomerase: Pgi.
* D-Glucose 1-phosphate <=> D-Glucose 6-phosphate (R08639, EC 5.4.2.2). Catalysed by phosphoglucomutase: Pgm1.
* D-Glucose 6-phosphate <=> D-Glucose. ATP + D-Glucose <=> ADP + D-Glucose 6-phosphate (R00299, EC 2.7.1.1). Catalysed by hexokinase: Hex-A (122527876), 122539122.
* D-Glucose <=> D-Glucono-1,5-lactone. D-Glucose + Quinone <=> D-Glucono-1,5-lactone + Hydroquinone (R00305, EC 1.1.5.9). Catalysed by glucose 1-dehydrogenase (FAD, quinone): 122530096, 122531474, 122531779, 122531780.
* D-Glucono-1,5-lactone <=> D-Gluconic acid. D-Glucono-1,5-lactone + H2O <=> D-Gluconic acid (R01519, EC 3.1.1.17). Catalysed by gluconolactonase: 122535005, 122535006.
* D-Glucose 6-phosphate <=> D-Fructose 6-phosphate (R00771, EC 5.3.1.9). Catalysed by glucose-6-phosphate isomerase: Pgi.
* D-Glucose 6-phosphate <=> 1D-myo-Inositol 3-phosphate (R07324, EC 5.5.1.4). Catalysed by myo-inositol-1-phosphate synthase: Inos (122530675).
* 1D-myo-Inositol 3-phosphate <=> myo-Inositol. 1D-myo-Inositol 3-phosphate + H2O <=> myo-Inositol + Orthophosphate (R01187, EC 3.1.3.25). Catalysed by myo-inositol-1(or 4)-monophosphatase: 122532894, 122533029, 122533030.
* myo-Inositol <=> 2,4,6/3,5-Pentahydroxycyclohexanone. myo-Inositol + NAD+ <=> 2,4,6/3,5-Pentahydroxycyclohexanone + NADH + H+ (R01183, EC 1.1.1.18). Catalysed by myo-inositol 2-dehydrogenase / D-chiro-inositol 1-dehydrogenase: 122535713.
* Starch <=> D-Glucose 1-phosphate. Starch + Orthophosphate <=> Amylose + D-Glucose 1-phosphate (R02111, EC 2.4.1.1). Catalysed by glycogen phosphorylase: Glyp (122528859); glycogen debranching enzyme: 122527393.
* Starch <=> Maltose + Dextrin. Starch <=> Dextrin + Maltose (R02112, EC 3.2.1.1). Catalysed by alpha-amylase: 122527017.
* Maltodextrin <=> Maltose. Maltodextrin + H2O <=> Maltose (R11262, EC 3.2.1.1). Catalysed by alpha-amylase: 122527017.
* alpha,alpha-Trehalose <=> D-Glucose. alpha,alpha-Trehalose + H2O <=> 2 D-Glucose (R00010, EC 3.2.1.28). Catalysed by alpha,alpha-trehalase: 122530937, 122533898.
* Succinate <=> Succinyl-CoA. GTP + Succinate + CoA <=> GDP + Orthophosphate + Succinyl-CoA (R00432, EC 6.2.1.4). Catalysed by succinyl-CoA synthetase alpha subunit: Scsalpha1 (122533938); succinyl-CoA synthetase beta subunit: ScsbetaG (122535278), 122538656, 122538657.
* Succinate <=> Succinyl-CoA. ITP + Succinate + CoA <=> IDP + Orthophosphate + Succinyl-CoA (R00727, EC 6.2.1.4). Catalysed by succinyl-CoA synthetase alpha subunit: Scsalpha1; succinyl-CoA synthetase beta subunit: ScsbetaG, 122538656, 122538657.
* Succinate <=> Fumarate. Quinone + Succinate <=> Hydroquinone + Fumarate (R02164, EC 1.3.5.1). Catalysed by succinate dehydrogenase (ubiquinone) flavoprotein subunit: SdhA (122535557), 122535559; succinate dehydrogenase (ubiquinone) iron-sulfur subunit: 122530061, SdhB (122533524); succinate dehydrogenase (ubiquinone) cytochrome b560 subunit: 122527062; succinate dehydrogenase (ubiquinone) membrane anchor subunit: SdhD (122528794).
* L-Threonine <=> Glycine. L-Threonine <=> Glycine + Acetaldehyde (R00751, EC 4.1.2.48). Catalysed by threonine aldolase: 122535521.
* L-Threonine <=> 2-Oxobutanoate. L-Threonine <=> 2-Oxobutanoate + Ammonia (R00996, EC 4.3.1.19). Catalysed by threonine dehydratase: Srr.
* Fe-coproporphyrin III <=> Coproporphyrin III. Fe-coproporphyrin III + 2 H+ <=> Coproporphyrin III + Fe2+ (R11329, EC 4.99.1.9). Catalysed by protoporphyrin/coproporphyrin ferrochelatase: FeCH.
* Aminofructose 6-phosphate <=> Iminoerythrose 4-phosphate. Aminofructose 6-phosphate + D-Ribose 5-phosphate <=> Iminoerythrose 4-phosphate + Sedoheptulose 7-phosphate (R06590, EC 2.2.1.1). Catalysed by transketolase: 122534784.
* AMP <=> ADP. ATP + AMP <=> 2 ADP (R00127, EC 2.7.4.3). Catalysed by adenylate kinase: 122527523, Ak1 (122530174), Ak2 (122531514), 122537329; adenylate kinase: Ak6 (122529276).
* AMP <=> IMP. AMP + H2O <=> IMP + Ammonia (R00181, EC 3.5.4.6). Catalysed by AMP deaminase: AMPdeam (122535402).
* IMP <=> 1-(5'-Phosphoribosyl)-5-formamido-4-imidazolecarboxamide. IMP + H2O <=> 1-(5'-Phosphoribosyl)-5-formamido-4-imidazolecarboxamide (R01127, EC 3.5.4.10). Catalysed by phosphoribosylaminoimidazolecarboxamide formyltransferase / IMP cyclohydrolase: 122538479.
* IMP <=> Xanthosine 5'-phosphate. IMP + NAD+ + H2O <=> Xanthosine 5'-phosphate + NADH + H+ (R01130, EC 1.1.1.205). Catalysed by IMP dehydrogenase: ras (122527495).
* Xanthosine 5'-phosphate <=> Xanthosine. Xanthosine 5'-phosphate + H2O <=> Xanthosine + Orthophosphate (R02719, EC 3.1.3.5). Catalysed by 5'-nucleotidase: Nt5b (122535119); 5'-nucleotidase: 122539157.
* Xanthosine <=> Xanthine. Xanthosine + Orthophosphate <=> Xanthine + alpha-D-Ribose 1-phosphate (R02297, EC 2.4.2.1). Catalysed by purine-nucleoside phosphorylase: 122538159.
* AMP <=> ADP. Nucleoside triphosphate + AMP <=> NDP + ADP (R00333, EC 2.7.4.10). Catalysed by nucleoside-triphosphate--adenylate kinase: Ak3 (122535435).
* L-Asparagine <=> L-Aspartate. L-Asparagine + H2O <=> L-Aspartate + Ammonia (R00485, EC 3.5.1.1). Catalysed by L-asparaginase / beta-aspartyl-peptidase: 122529189.
* Sulfate <=> Adenylyl sulfate. ATP + Sulfate <=> Diphosphate + Adenylyl sulfate (R00529, EC 2.7.7.4). Catalysed by 3'-phosphoadenosine 5'-phosphosulfate synthase: Papss (122530666), 122536492.
* L-Asparagine <=> L-Aspartate. ATP + L-Aspartate + L-Glutamine + H2O <=> AMP + Diphosphate + L-Asparagine + L-Glutamate (R00578, EC 6.3.5.4). Catalysed by asparagine synthase (glutamine-hydrolysing): AsnS (122538226).
* N-Acetylornithine <=> L-Ornithine. N-Acetylornithine + H2O <=> Acetate + L-Ornithine (R00669, EC 3.5.1.14). Catalysed by aminoacylase: 122538205.
* (S)-Lactate <=> Pyruvate. (S)-Lactate + NAD+ <=> Pyruvate + NADH + H+ (R00703, EC 1.1.1.27). Catalysed by L-lactate dehydrogenase: 122533114, 122533115, 122533116, 122533117.
* Ethanol <=> Acetaldehyde. Ethanol + NADP+ <=> Acetaldehyde + NADPH + H+ (R00746, EC 1.1.1.2). Catalysed by alcohol dehydrogenase (NADP+): 122529612, 122535273.
* Ethanol <=> Acetaldehyde. Ethanol + NAD+ <=> Acetaldehyde + NADH + H+ (R00754, EC 1.1.1.1). Catalysed by S-(hydroxymethyl)glutathione dehydrogenase / alcohol dehydrogenase: Fdh (122527583).
* 5-Phosphoribosylamine <=> 5-Phospho-alpha-D-ribose 1-diphosphate. 5-Phosphoribosylamine + Diphosphate + L-Glutamate <=> L-Glutamine + 5-Phospho-alpha-D-ribose 1-diphosphate + H2O (R01072, EC 2.4.2.14). Catalysed by amidophosphoribosyltransferase: 122534816.
* L-Leucine <=> 4-Methyl-2-oxopentanoate. L-Leucine + 2-Oxoglutarate <=> 4-Methyl-2-oxopentanoate + L-Glutamate (R01090, EC 2.6.1.42). Catalysed by branched-chain amino acid aminotransferase: Bcat.
* Butanoyl-CoA <=> Crotonoyl-CoA. Butanoyl-CoA + FAD <=> FADH2 + Crotonoyl-CoA (R01175, EC 1.3.3.6, 1.3.8.1, 1.3.8.7). Catalysed by acyl-CoA oxidase: ACOX1, 122533011; butyryl-CoA dehydrogenase: Arc42 (122538542); acyl-CoA dehydrogenase: Mcad (122534647); short-chain 2-methylacyl-CoA dehydrogenase: 122533719.
* alpha-D-Glucose <=> beta-D-Glucose (R01602, EC 5.1.3.3). Catalysed by aldose 1-epimerase: 122530216, 122539190.
* beta-D-Glucose <=> beta-D-Glucose 6-phosphate. ATP + beta-D-Glucose <=> ADP + beta-D-Glucose 6-phosphate (R01600, EC 2.7.1.1). Catalysed by hexokinase: Hex-A, 122539122.
* beta-D-Glucose <=> beta-D-Glucose 6-phosphate. beta-D-Glucose + ADP <=> beta-D-Glucose 6-phosphate + AMP (R09086, EC 2.7.1.147). Catalysed by ADP-dependent glucokinase: 122535074.
* alpha-D-Glucose <=> alpha-D-Glucose 6-phosphate. ATP + alpha-D-Glucose <=> ADP + alpha-D-Glucose 6-phosphate (R01786, EC 2.7.1.1). Catalysed by hexokinase: Hex-A, 122539122.
* 2-Hexaprenyl-3-methyl-5-hydroxy-6-methoxy-1,4-benzoquinone <=> Ubiquinone-6. 2-Hexaprenyl-3-methyl-5-hydroxy-6-methoxy-1,4-benzoquinone + S-Adenosyl-L-methionine <=> Ubiquinone-6 + S-Adenosyl-L-homocysteine (R02175, EC 2.1.1.64). Catalysed by polyprenyldihydroxybenzoate methyltransferase / 3-demethylubiquinol 3-O-methyltransferase: Coq3.
* Bilirubin <=> Bilirubin beta-diglucuronide. 2 UDP-glucuronate + Bilirubin <=> 2 UDP + Bilirubin beta-diglucuronide (R02389, EC 2.4.1.17). Catalysed by glucuronosyltransferase: 122529470, 122529473, 122531679, 122532967, 122532968, 122532969, 122534382, 122534712, 122539027.
* Bilirubin beta-diglucuronide <=> D-Urobilinogen. Bilirubin beta-diglucuronide + 2 H2O + 3 Reduced acceptor <=> D-Urobilinogen + 2 D-Glucuronate + 3 Acceptor (R04979, EC 3.2.1.31). Catalysed by beta-glucuronidase: 122528854.
* Bilirubin <=> Biliverdin. Bilirubin + NAD+ <=> Biliverdin + NADH + H+ (R02391, EC 1.3.1.24). Catalysed by biliverdin reductase / flavin reductase: 122538628.
* Bilirubin <=> Biliverdin. Bilirubin + NADP+ <=> Biliverdin + NADPH + H+ (R02393, EC 1.3.1.24). Catalysed by biliverdin reductase / flavin reductase: 122538628.
* Long-chain acyl-CoA <=> Long-chain alcohol. Long-chain acyl-CoA + 2 NADPH + 2 H+ <=> Long-chain alcohol + 2 NADP+ + CoA (R10104, EC 1.2.1.84). Catalysed by alcohol-forming fatty acyl-CoA reductase: 122527255, 122529577, 122532645, 122534239, 122534657, 122534754, 122534860, FAR1 (122534868), 122534869, 122535034, 122535035, 122535099, 122536039, 122537923, 122538007, 122538164, 122538429.
* (S)-3-Hydroxybutanoyl-CoA <=> Crotonoyl-CoA. (S)-3-Hydroxybutanoyl-CoA <=> Crotonoyl-CoA + H2O (R03026, EC 4.2.1.17). Catalysed by enoyl-CoA hydratase: Echs1 (122527137); enoyl-CoA hydratase / long-chain 3-hydroxyacyl-CoA dehydrogenase: Mtpalpha (122530648).
* (S)-2-Methylbutanoyl-CoA <=> 2-Methylbut-2-enoyl-CoA. (S)-2-Methylbutanoyl-CoA + Acceptor <=> 2-Methylbut-2-enoyl-CoA + Reduced acceptor (R03172, EC 1.3.8.1, 1.3.8.5, 1.3.8.7). Catalysed by butyryl-CoA dehydrogenase: Arc42; acyl-CoA dehydrogenase: Mcad; short-chain 2-methylacyl-CoA dehydrogenase: 122533719.
* Links (S)-2-Methylbutanoyl-CoA and CoA. (S)-2-Methylbutanoyl-CoA + Enzyme N6-(dihydrolipoyl)lysine <=> CoA + [Dihydrolipoyllysine-residue (2-methylpropanoyl)transferase] S-(2-methylbutanoyl)dihydrolipoyllysine (R03174, EC 2.3.1.168). Catalysed by 2-oxoisovalerate dehydrogenase E2 component (dihydrolipoyl transacylase): Dbct (122535408).
* 5-Phosphoribosylamine <=> 5'-Phosphoribosylglycinamide. ATP + 5-Phosphoribosylamine + Glycine <=> ADP + Orthophosphate + 5'-Phosphoribosylglycinamide (R04144, EC 6.3.4.13). Catalysed by phosphoribosylamine--glycine ligase / phosphoribosylglycinamide formyltransferase / phosphoribosylformylglycinamidine cyclo-ligase: Gart (122530054).
* 5'-Phosphoribosylglycinamide <=> 5'-Phosphoribosyl-N-formylglycinamide. 10-Formyltetrahydrofolate + 5'-Phosphoribosylglycinamide <=> Tetrahydrofolate + 5'-Phosphoribosyl-N-formylglycinamide (R04325, EC 2.1.2.2). Catalysed by phosphoribosylamine--glycine ligase / phosphoribosylglycinamide formyltransferase / phosphoribosylformylglycinamidine cyclo-ligase: Gart.
* 5'-Phosphoribosyl-N-formylglycinamide <=> 2-(Formamido)-N1-(5'-phosphoribosyl)acetamidine. ATP + 5'-Phosphoribosyl-N-formylglycinamide + L-Glutamine + H2O <=> ADP + Orthophosphate + 2-(Formamido)-N1-(5'-phosphoribosyl)acetamidine + L-Glutamate (R04463, EC 6.3.5.3). Catalysed by phosphoribosylformylglycinamidine synthase: Pfas (122534855).
* 2-(Formamido)-N1-(5'-phosphoribosyl)acetamidine <=> Aminoimidazole ribotide. ATP + 2-(Formamido)-N1-(5'-phosphoribosyl)acetamidine <=> ADP + Orthophosphate + Aminoimidazole ribotide (R04208, EC 6.3.3.1). Catalysed by phosphoribosylamine--glycine ligase / phosphoribosylglycinamide formyltransferase / phosphoribosylformylglycinamidine cyclo-ligase: Gart.
* 1-(5-Phospho-D-ribosyl)-5-amino-4-imidazolecarboxylate <=> Aminoimidazole ribotide. 1-(5-Phospho-D-ribosyl)-5-amino-4-imidazolecarboxylate <=> Aminoimidazole ribotide + CO2 (R04209, EC 4.1.1.21). Catalysed by phosphoribosylaminoimidazole carboxylase / phosphoribosylaminoimidazole-succinocarboxamide synthase: Paics (122534822).
* 1-(5-Phospho-D-ribosyl)-5-amino-4-imidazolecarboxylate <=> 1-(5'-Phosphoribosyl)-5-amino-4-(N-succinocarboxamide)-imidazole. ATP + 1-(5-Phospho-D-ribosyl)-5-amino-4-imidazolecarboxylate + L-Aspartate <=> ADP + Orthophosphate + 1-(5'-Phosphoribosyl)-5-amino-4-(N-succinocarboxamide)-imidazole (R04591, EC 6.3.2.6). Catalysed by phosphoribosylaminoimidazole carboxylase / phosphoribosylaminoimidazole-succinocarboxamide synthase: Paics.
* 1-(5'-Phosphoribosyl)-5-amino-4-(N-succinocarboxamide)-imidazole <=> 1-(5'-Phosphoribosyl)-5-amino-4-imidazolecarboxamide. 1-(5'-Phosphoribosyl)-5-amino-4-(N-succinocarboxamide)-imidazole <=> Fumarate + 1-(5'-Phosphoribosyl)-5-amino-4-imidazolecarboxamide (R04559, EC 4.3.2.2). Catalysed by adenylosuccinate lyase: Adsl (122534792).
* 1-(5'-Phosphoribosyl)-5-amino-4-imidazolecarboxamide <=> 1-(5'-Phosphoribosyl)-5-formamido-4-imidazolecarboxamide. 10-Formyltetrahydrofolate + 1-(5'-Phosphoribosyl)-5-amino-4-imidazolecarboxamide <=> Tetrahydrofolate + 1-(5'-Phosphoribosyl)-5-formamido-4-imidazolecarboxamide (R04560, EC 2.1.2.3). Catalysed by phosphoribosylaminoimidazolecarboxamide formyltransferase / IMP cyclohydrolase: 122538479.
* (2S,3S)-3-Hydroxy-2-methylbutanoyl-CoA <=> 2-Methylacetoacetyl-CoA. (2S,3S)-3-Hydroxy-2-methylbutanoyl-CoA + NAD+ <=> 2-Methylacetoacetyl-CoA + NADH + H+ (R04203, EC 1.1.1.178, 1.1.1.35). Catalysed by 3-hydroxyacyl-CoA dehydrogenase / 3-hydroxy-2-methylbutyryl-CoA dehydrogenase: 122535016, scu (122535905).
* (2S,3S)-3-Hydroxy-2-methylbutanoyl-CoA <=> 2-Methylbut-2-enoyl-CoA. (2S,3S)-3-Hydroxy-2-methylbutanoyl-CoA <=> 2-Methylbut-2-enoyl-CoA + H2O (R04204, EC 4.2.1.17). Catalysed by enoyl-CoA hydratase: Echs1; enoyl-CoA hydratase / long-chain 3-hydroxyacyl-CoA dehydrogenase: Mtpalpha.
* 1,7-Dimethylxanthine <=> 1,7-Dimethyluric acid. 1,7-Dimethylxanthine + Oxygen + H2O <=> 1,7-Dimethyluric acid + Hydrogen peroxide (R07977, EC 1.17.3.2). Catalysed by xanthine dehydrogenase/oxidase: 122535506, ry (122538466).
* alpha-D-Glucose <=> alpha-D-Glucose 6-phosphate. alpha-D-Glucose + ADP <=> alpha-D-Glucose 6-phosphate + AMP (R09085, EC 2.7.1.147). Catalysed by ADP-dependent glucokinase: 122535074.
* Very-long-chain (3R)-3-hydroxyacyl-CoA <=> Very-long-chain 3-oxoacyl-CoA. Very-long-chain (3R)-3-hydroxyacyl-CoA + NADP+ <=> Very-long-chain 3-oxoacyl-CoA + NADPH + H+ (R10826, EC 1.1.1.330). Catalysed by 17beta-estradiol 17-dehydrogenase / very-long-chain 3-oxoacyl-CoA reductase: 122538085, 122538204.
* Very-long-chain (3R)-3-hydroxyacyl-CoA <=> Very-long-chain trans-2,3-dehydroacyl-CoA. Very-long-chain (3R)-3-hydroxyacyl-CoA <=> Very-long-chain trans-2,3-dehydroacyl-CoA + H2O (R10827, EC 4.2.1.134). Catalysed by very-long-chain (3R)-3-hydroxyacyl-CoA dehydratase: Hacd1 (122533190), Hacd2 (122534213).
* Very-long-chain trans-2,3-dehydroacyl-CoA <=> Very-long-chain acyl-CoA. Very-long-chain acyl-CoA + NADP+ <=> Very-long-chain trans-2,3-dehydroacyl-CoA + NADPH + H+ (R10828, EC 1.3.1.93). Catalysed by very-long-chain enoyl-CoA reductase: Sc2 (122534357).
* UDP-glucose <=> D-Glucose 1-phosphate. UTP + D-Glucose 1-phosphate <=> Diphosphate + UDP-glucose (R00289, EC 2.7.7.9). Catalysed by UTP--glucose-1-phosphate uridylyltransferase: UGP (122530553).
* UDP-glucose <=> Amylose. UDP-glucose + Amylose <=> UDP + Amylose (R00292, EC 2.4.1.11). Catalysed by glycogen synthase: GlyS (122530919).
* D-Fructose <=> D-Fructose 6-phosphate. ATP + D-Fructose <=> ADP + D-Fructose 6-phosphate (R00760, EC 2.7.1.1). Catalysed by hexokinase: Hex-A, 122539122.
* Sucrose <=> D-Fructose. Sucrose + H2O <=> D-Fructose + D-Glucose (R00801, EC 3.2.1.20). Catalysed by alpha-glucosidase: Hbg2 (122529665), Hbg3 (122534910), 122538381, 122538382, 122538383; lysosomal alpha-glucosidase: 122533987.
* UDP-glucose <=> alpha,alpha'-Trehalose 6-phosphate. UDP-glucose + alpha-D-Glucose 6-phosphate <=> UDP + alpha,alpha'-Trehalose 6-phosphate (R02737, EC 2.4.1.15). Catalysed by trehalose 6-phosphate synthase/phosphatase: Tps1 (122536711).
* alpha,alpha'-Trehalose 6-phosphate <=> alpha,alpha-Trehalose. alpha,alpha'-Trehalose 6-phosphate + H2O <=> alpha,alpha-Trehalose + Orthophosphate (R02778, EC 3.1.3.12). Catalysed by trehalose 6-phosphate synthase/phosphatase: Tps1.
* (S)-3-Methyl-2-oxopentanoic acid + Enzyme N6-(lipoyl)lysine <=> [Dihydrolipoyllysine-residue (2-methylpropanoyl)transferase] S-(2-methylbutanoyl)dihydrolipoyllysine + CO2 (R04225, EC 1.2.4.4). Catalysed by 2-oxoisovalerate dehydrogenase E1 component subunit alpha: BckdhA (122531398); 2-oxoisovalerate dehydrogenase E1 component subunit beta: BckdhB (122535772).
* Enzyme N6-(dihydrolipoyl)lysine + NAD+ <=> Enzyme N6-(lipoyl)lysine + NADH + H+ (R07618, EC 1.8.1.4). Catalysed by dihydrolipoyl dehydrogenase: 122527334.

Other genes on the map
* 122536801: putative inositol monophosphatase 3 [K15759; EC 3.1.3.7]

Modules complete in this genome
* C10-C20 isoprenoid biosynthesis, non-plant eukaryotes (M00367)
* C5 isoprenoid biosynthesis, mevalonate pathway (M00095)
